One subsystem of Automatically generated model for Zebrafish-Liver-wt - Zebrafish-Liver-wt (SimonLammmm/ad-pd-retinoid), a genome-scale metabolic model of an organism or community that the file does not name: 57 reactions.
The model file names no subsystems; reactions are grouped by the subsystem or pathway that their identifiers have in BiGG, VMH, KEGG or MetaCyc, so a group may be only a fragment of its pathway.

reaction | equation | compartment | EC | gene rule | PMID
ATP diphosphate-lyase (cyclizing; 3',5'-cyclic-AMP-forming) [plasma membrane] | ATP => Diphosphate + CAMP | cytoplasm | 4.6.1.1 | - | -
adenosine 3',5'-phosphate 5'-nucleotidohydrolase [cytosol] | H2O + CAMP => AMP + H+ | cytoplasm | 3.1.4.17 | - | -
ATP:AMP phosphotransferase [cytosol] | ATP + AMP <=> 2 ADP | cytoplasm | 2.7.4.3 | - | -
ATP:UDP phosphotransferase [cytosol] | ATP + UDP <=> ADP + UTP | cytoplasm | 2.7.4.6 | - | -
Adenosine 5'-monophosphate phosphohydrolase [cytosol] | H2O + AMP => Phosphate + Adenosine | cytoplasm | 3.1.3.5 | - | -
ATP:adenosine 5'-phosphotransferase [cytosol] | ATP + Adenosine => ADP + AMP + H+ | cytoplasm | 2.7.1.20 | - | -
Adenosine:phosphate alpha-D-ribosyltransferase [cytosol] | Phosphate + Adenosine <=> Adenine + Alpha-D-Ribose 1-phosphate | cytoplasm | 2.4.2.1 | - | -
Deoxyadenosine:orthophosphate ribosyltransferase [cytosol] | Phosphate + Deoxyadenosine <=> Adenine + 2-Deoxy-D-ribose 1-phosphate | cytoplasm | 2.4.2.1 | - | -
Deoxyguanosine:orthophosphate ribosyltransferase [cytosol] | Phosphate + Deoxyguanosine <=> Guanine + 2-Deoxy-D-ribose 1-phosphate | cytoplasm | 2.4.2.1 | - | -
deoxyuridine:orthophosphate 2-deoxy-D-ribosyltransferase; [cytosol] | Phosphate + Deoxyuridine <=> Uracil + 2-Deoxy-D-ribose 1-phosphate | cytoplasm | 2.4.2.1 | - | -
UMP:diphosphate phospho-alpha-D-ribosyltransferase [cytosol] | Diphosphate + UMP <=> Uracil + 5-Phospho-alpha-D-ribose 1-diphosphate | cytoplasm | 2.4.2.9 | - | -
Uridine:phosphate alpha-D-ribosyltransferase [cytosol] | Phosphate + Uridine <=> Uracil + Alpha-D-Ribose 1-phosphate | cytoplasm | 2.4.2.3 | - | -
guanosine:phosphate alpha-D-ribosyltransferase [cytosol] | Phosphate + Guanosine <=> Guanine + Alpha-D-Ribose 1-phosphate | cytoplasm | 2.4.2.1 | - | -
Guanine aminohydrolase [cytosol] | H2O + Guanine => Ammonia + Xanthine | cytoplasm | 3.5.4.3 | - | -
Xanthosine:orthophosphate ribosyltransferase [cytosol] | Phosphate + Xanthosine <=> Xanthine + Alpha-D-Ribose 1-phosphate | cytoplasm | 2.4.2.1 | - | -
AMP:diphosphate phospho-D-ribosyltransferase [cytosol] | Diphosphate + AMP => 5-Phospho-alpha-D-ribose 1-diphosphate + Adenine | cytoplasm | 2.4.2.7, 2.4.2.8 | - | -
ATP:GDP phosphotransferase [cytosol] | ATP + GDP <=> ADP + GTP | cytoplasm | 2.7.4.6 | - | -
GTP:pyruvate 2-O-phosphotransferase [cytosol] | Pyruvate + GTP + H+ => GDP + Phosphoenolpyruvate | cytoplasm | 2.7.1.40 | - | -
GTP diphosphate-lyase (cyclizing; 3',5'-cyclic-GMP-forming) [plasma membrane] | GTP => Diphosphate + 3',5'-Cyclic GMP | cytoplasm | 4.6.1.2, 4.6.1.1 | - | -
Guanosine 3',5'-cyclic phosphate 5'-nucleotidohydrolase [cytosol] | H2O + 3',5'-Cyclic GMP => GMP | cytoplasm | 3.1.4.17, 3.1.4.35 | - | -
ATP:GMP phosphotransferase [cytosol] | ATP + GMP <=> ADP + GDP | cytoplasm | 2.7.4.8 | - | -
Guanosine 5'-monophosphate phosphohydrolase [cytosol] | H2O + GMP => Phosphate + Guanosine | cytoplasm | 3.1.3.5 | - | -
GMP:diphosphate 5-phospho-alpha-D-ribosyltransferase [cytosol] | Diphosphate + GMP => 5-Phospho-alpha-D-ribose 1-diphosphate + Guanine | cytoplasm | 2.4.2.7, 2.4.2.8 | - | -
Cytidine-5'-monophosphate phosphohydrolase [cytosol] | H2O + CMP => Phosphate + Cytidine | cytoplasm | 3.1.3.5 | - | -
ATP:cytidine 5'-phosphotransferase [cytosol] | ATP + Cytidine => ADP + CMP | cytoplasm | 2.7.1.48 | - | -
Cytidine aminohydrolase [cytosol] | H2O + Cytidine => Ammonia + Uridine | cytoplasm | 3.5.4.5 | - | -
ATP:uridine 5'-phosphotransferase [cytosol] | ATP + Uridine => ADP + UMP | cytoplasm | 2.7.1.48 | - | -
ATP:UMP phosphotransferase [cytosol] | ATP + UMP <=> ADP + UDP | cytoplasm | 2.7.4.14 | - | -
Uridine 5'-monophosphate phosphohydrolase [cytosol] | H2O + UMP => Phosphate + Uridine | cytoplasm | 3.1.3.5 | - | -
GTP:uridine 5'-phosphotransferase [cytosol] | GTP + Uridine => GDP + UMP | cytoplasm | 2.7.1.48 | - | -
ATP:CMP phosphotransferase [cytosol] | ATP + CMP <=> ADP + CDP | cytoplasm | 2.7.4.14 | - | -
ATP:CDP phosphotransferase [cytosol] | ATP + CDP <=> ADP + CTP | cytoplasm | 2.7.4.6 | - | -
2'-Deoxycytidine diphosphate:oxidized-thioredoxin 2'-oxidoreductase [cytosol] | CDP + Reduced thioredoxin => H2O + Oxidized thioredoxin + DCDP | cytoplasm | 1.17.4.1 | - | -
ATP:dCDP phosphotransferase [cytosol] | ATP + DCDP <=> ADP + DCTP | cytoplasm | 2.7.4.6 | - | -
ADP-ribose ribophosphohydrolase [cytosol] | H2O + ADPribose => AMP + Ribose 5-phosphate | cytoplasm | 3.6.1.13 | - | -
ATP:dAMP phosphotransferase [cytosol] | ATP + DAMP <=> ADP + DADP | cytoplasm | 2.7.4.3 | - | -
ATP:dADP phosphotransferase [cytosol] | ATP + DADP <=> ADP + DATP | cytoplasm | 2.7.4.6 | - | -
2'-Deoxyguanosine 5'-monophosphate phosphohydrolase [cytosol] | H2O + DGMP => Phosphate + Deoxyguanosine | cytoplasm | 3.1.3.5 | - | -
2'-Deoxyadenosine 5'-diphosphate:oxidized-thioredoxin 2'-oxidoreductase [cytosol] | ADP + Reduced thioredoxin => H2O + DADP + Oxidized thioredoxin | cytoplasm | 1.17.4.1 | - | -
2'-Deoxyuridine 5'-diphosphate:oxidized-thioredoxin 2'-oxidoreductase [cytosol] | UDP + Reduced thioredoxin => H2O + Oxidized thioredoxin + DUDP | cytoplasm | 1.17.4.1 | - | -
ATP:dUDP phosphotransferase [cytosol] | ATP + DUDP <=> ADP + DUTP | cytoplasm | 2.7.4.6 | - | -
dUTP nucleotidohydrolase [cytosol] | H2O + DUTP => Diphosphate + DUMP | cytoplasm | 3.6.1.23, 3.6.1.19 | - | -
5,10-Methylenetetrahydrofolate:dUMP C-methyltransferase [cytosol] | 5,10-Methylenetetrahydrofolate + DUMP => DTMP + 7,8-Dihydrofolate | cytoplasm | 2.1.1.45 | - | -
Thymidylate 5'-phosphohydrolase [cytosol] | H2O + DTMP => Phosphate + Thymidine | cytoplasm | 3.1.3.5 | - | -
ATP:thymidine 5'-phosphotransferase [cytosol] | ATP + Thymidine => ADP + DTMP | cytoplasm | 2.7.1.21 | - | -
ATP:dTMP phosphotransferase [cytosol] | ATP + DTMP => ADP + DTDP | cytoplasm | 2.7.4.9 | - | -
ATP:dTDP phosphotransferase [cytosol] | ATP + DTDP <=> ADP + DTTP | cytoplasm | 2.7.4.6 | - | -
2'-Deoxyuridine 5'-diphosphate:oxidized-thioredoxin 2'-oxidoreductase [nucleus] | UDP + Reduced thioredoxin => H2O + Oxidized thioredoxin + DUDP | nucleoplasm | 1.17.4.1 | - | -
2'-Deoxyguanosine 5'-diphosphate:oxidized-thioredoxin 2'-oxidoreductase [cytosol] | GDP + Reduced thioredoxin => H2O + Oxidized thioredoxin + DGDP | cytoplasm | 1.17.4.1 | - | -
ATP:dGDP phosphotransferase [cytosol] | ATP + DGDP <=> ADP + DGTP | cytoplasm | 2.7.4.6 | - | -
ATP:dGMP phosphotransferase [cytosol] | ATP + DGMP <=> ADP + DGDP | cytoplasm | 2.7.4.8 | - | -
2'-Deoxyguanosine 5'-diphosphate:oxidized-thioredoxin 2'-oxidoreductase [nucleus] | GDP + Reduced thioredoxin => H2O + Oxidized thioredoxin + DGDP | nucleoplasm | 1.17.4.1 | - | -
2'-Deoxycytidine diphosphate:oxidized-thioredoxin 2'-oxidoreductase [nucleus] | CDP + Reduced thioredoxin => H2O + Oxidized thioredoxin + DCDP | nucleoplasm | 1.17.4.1 | - | -
2'-Deoxyadenosine 5'-monophosphate phosphohydrolase [cytosol] | H2O + DAMP => Phosphate + Deoxyadenosine | cytoplasm | 3.1.3.5 | - | -
ATP:deoxyuridine 5'-phosphotransferase [cytosol] | ATP + Deoxyuridine => ADP + DUMP | cytoplasm | 2.7.1.21 | - | -
Xanthosine 5'-phosphate phosphohydrolase [cytosol] | H2O + Xanthosine 5'-phosphate => Phosphate + Xanthosine | cytoplasm | 3.1.3.5 | - | -
N-Formyl-L-aspartate amidohydrolase [plasma membrane] | AMP + GTP <=> ADP + GDP | cytoplasm | 2.7.4.10, 2.7.4.4 | - | -

Subsystem: Nucleotide Salvage Pathway